One subsystem of GCA_000828055.2 (dienerlab/2026_strain_course), a genome-scale metabolic model of an organism or community that the file does not name: 7 reactions and 4 genes.

1. (2S,3R)-3-hydroxybutane-1,2,3-tricarboxylate pyruvate-lyase (succinate-forming), EC 4.1.3.30
   Methylisocitrate <=> Pyruvate + Succinate  (cytosol)
   Genes: CP010523_2_4842
   KEGG R00409; MetaNetX MNXR101415

2. methyisocitrate lyase, mitochondrial, EC 4.1.3.30
   2-Methylcitrate <=> Pyruvate + Succinate  (cytosol)
   Genes: CP010523_2_4842

3. Propanoate:CoA ligase (AMP-forming), EC 6.2.1.17
   ATP + CoA + Propionate => PPi + H+ + AMP + Propionyl-CoA  (cytosol)
   Genes: CP010523_2_4761
   KEGG R00925; MetaNetX MNXR106753

4. propanoyl-CoA:oxaloacetate C-propanoyltransferase (thioester-hydrolysing, 1-carboxyethyl-forming), EC 2.3.3.5
   H2O + Oxaloacetate + Propionyl-CoA => H+ + CoA + 2-Methylcitrate  (cytosol)
   KEGG R00931; MetaNetX MNXR101417

5. ATP:propanoate adenylyltransferase, EC 6.2.1.17
   ATP + Propionate => PPi + Propionyladenylate  (cytosol)
   Genes: CP010523_2_4761
   KEGG R01354; MetaNetX MNXR106947

6. Propionyladenylate:CoA propionyltransferase, EC 6.2.1.17
   CoA + Propionyladenylate => H+ + AMP + Propionyl-CoA  (cytosol)
   Genes: CP010523_2_4761
   KEGG R00926; MetaNetX MNXR106754

7. (2S,3R)-3-Hydroxybutane-1,2,3-tricarboxylate hydro-lyase, EC 4.2.1.99
   Methylisocitrate <=> H2O + cis-2-Methylaconitate  (cytosol)
   Genes: CP010523_2_3004 or CP010523_2_4250
   KEGG R04425; MetaNetX MNXR101580

Genes: CP010523_2_4842, CP010523_2_4761, CP010523_2_3004, CP010523_2_4250

Subsystem: 2-methylcitrate cycle II